Organism: Homo sapiens
Category: Metabolite Pathway / Metabolic

## Description
A triglyceride (TG, triacylglycerol, TAG, or triacylglyceride) is an ester derived from glycerol and three fatty acids. Triglycerides are the main constituents of body fat in humans and other animals, as well as vegetable fat. They are also present in the blood to enable the bidirectional transference of adipose fat and blood glucose from the liver, and are a major component of human skin oils. (Wikipedia) De novo biosynthesis of triglycerides is also known as the phosphatidic acid pathway, and it is mainly associated with the liver and adipose tissue. All membrane-localized enzymes are coloured dark green in the image. First, dihydroxyacetone phosphate (or glycerone phosphate) from glycolysis is used by the cytosolic enzyme glycerol-3-phosphate dehydrogenase [NAD(+)] to synthesize sn-glycerol 3-phosphate. Second, the mitochondrial outer membrane enzyme glycerol-3-phosphate acyltransferase esterifies an acyl-group to the sn-1 position of sn-glycerol 3-phosphate to form 1-acyl-sn-glycerol 3-phosphate (lysophosphatidic acid or LPA). The next three steps are localized to the endoplasmic reticulum membrane. The enzyme 1-acyl-sn-glycerol-3-phosphate acyltransferase converts LPA into phosphatidic acid (1,2-diacyl-sn-glycerol 3-phosphate) by esterifying an acyl-group to the sn-2 position of the glycerol backbone. Next, magnesium-dependent phosphatidate phosphatase catalyzes the conversion of phosphatidic acid into diacylglycerol. Last, the enzyme diacylglycerol O-acyltransferase synthesizes triacylglycerol from diacylglycerol and a fatty acyl-CoA.

## Reactions and transport
1. NADH + Dihydroxyacetone phosphate + Hydrogen Ion => NAD + Glycerol 3-phosphate; catalysed by Glycerol-3-phosphate dehydrogenase [NAD(+)], cytoplasmic (GPD1)
2. Pentadecanoyl-CoA + Glycerol 3-phosphate => Coenzyme A + LPA(15:0/0:0); catalysed by Glycerol-3-phosphate acyltransferase 1, mitochondrial (GPAM)
3. Myristoleoyl-CoA + LPA(15:0/0:0) => Coenzyme A + PA(15:0/14:1(9Z)); catalysed by 1-acyl-sn-glycerol-3-phosphate acyltransferase alpha (AGPAT1)
4. PA(15:0/14:1(9Z)) + Water => Phosphate + DG(15:0/14:1(9Z)/0:0); catalysed by Phosphatidate phosphatase LPIN1 (LPIN1)
5. Eicosadienoyl-CoA + DG(15:0/14:1(9Z)/0:0) => Coenzyme A + TG(15:0/14:1(9Z)/20:2(11Z,14Z)); catalysed by Diacylglycerol O-acyltransferase 1 (DGAT1)

## Linked pathways
Glycolysis via Dihydroxyacetone phosphate

## Proteins
Glycerol-3-phosphate acyltransferase 1, mitochondrial (GPAM, Q9HCL2); Glycerol-3-phosphate dehydrogenase [NAD(+)], cytoplasmic (GPD1, P21695); 1-acyl-sn-glycerol-3-phosphate acyltransferase alpha (AGPAT1, Q99943); Diacylglycerol O-acyltransferase 1 (DGAT1, O75907); Phosphatidate phosphatase LPIN1 (LPIN1, Q14693)

## Metabolites
Coenzyme A; DG(15:0/14:1(9Z)/0:0); Dihydroxyacetone phosphate; Eicosadienoyl-CoA; Glycerol 3-phosphate; Hydrogen Ion; LPA(15:0/0:0); Myristoleoyl-CoA; NAD; NADH; PA(15:0/14:1(9Z)); Pentadecanoyl-CoA; Phosphate; TG(15:0/14:1(9Z)/20:2(11Z,14Z)); Water

## References
PMID 18238778, PMID 21873652, PMID 16214399, PMID 8944226, PMID 24549054, PMID 7772607, PMID 14702039, PMID 17974005

Pathway: De Novo Triacylglycerol Biosynthesis TG(15:0/14:1(9Z)/20:2(11Z,14Z)) (SMP0032623, PW033523)